Model Exported from COBRA Toolbox (saranicolesousa/Project): Valine, leucine, and isoleucine metabolism
Organism: Lactiplantibacillus plantarum WCFS1
3 reactions and 2 genes.
The model file names no subsystems; reactions are grouped by the subsystem or pathway that their identifiers have in BiGG, VMH, KEGG or MetaCyc, so a group may be only a fragment of its pathway.

- 2 Oxobutanoate + H + Pyruvate -> S 2 Aceto 2 hydroxybutanoate + CO2 in the cytosol. 2 aceto 2 hydroxybutanoate synthase (EC 2.2.1.6), encoded by COBRAProtein140 [lp_1005]. KEGG R08648; MetaNetX MNXR95260.
- H + 2 Pyruvate -> S 2 Acetolactate + CO2 in the cytosol. acetolactate synthase Also catalyzes ACHBS (EC 2.2.1.6), encoded by COBRAProtein140 [lp_1005]. KEGG R00226; MetaNetX MNXR95271.
- 2 Oxoglutarate + L Leucine <-> 4 Methyl 2 oxopentanoate + L Glutamate in the cytosol. leucine transaminase (EC 2.6.1.42, 2.6.1.6, 2.6.1.67), encoded by COBRAProtein283 [lp_2390]. KEGG R01090; MetaNetX MNXR96229.